One subsystem of EMBL GEMs Lactobacillus gastricus DSM 16045, a genome-scale metabolic model of Lactobacillus gastricus DSM 16045: 24 reactions and 15 genes.
The model file names no subsystems; reactions are grouped by the subsystem or pathway that their identifiers have in BiGG, VMH, KEGG or MetaCyc, so a group may be only a fragment of its pathway.

- 4-Aminobutanoate + 2-Oxoglutarate => L-Glutamate + Succinic semialdehyde in the cytosol. 4-aminobutyrate transaminase (EC 2.6.1.19), encoded by WP_056937973.1.
- Acetyl-CoA + L-Glutamate => N-Acetyl-L-glutamate + Coenzyme A + H+ in the cytosol. N-acetylglutamate synthase (EC 2.3.1.1), encoded by WP_056937638.1.
- N-Acetyl-L-glutamate + ATP => N-Acetyl-L-glutamyl 5-phosphate + ADP in the cytosol. Acetylglutamate kinase (EC 2.7.2.8), encoded by WP_056937639.1.
- N-Acetyl-L-glutamate 5-semialdehyde + Nicotinamide adenine dinucleotide phosphate + Phosphate <=> N-Acetyl-L-glutamyl 5-phosphate + H+ + Nicotinamide adenine dinucleotide phosphate - reduced in the cytosol. N-acetyl-g-glutamyl-phosphate reductase (EC 1.2.1.38), encoded by WP_056937637.1.
- N2-Acetyl-L-ornithine + 2-Oxoglutarate <=> N-Acetyl-L-glutamate 5-semialdehyde + L-Glutamate in the cytosol. Acetylornithine transaminase (EC 2.6.1.11), encoded by WP_056937657.1.
- N-Acetyl-L-glutamate 5-semialdehyde + H2O => Acetate + L-Glutamate 5-semialdehyde in the cytosol. N-acetylornithine deacetylase, no gene assigned.
- L-Glutamate 5-semialdehyde => 1-Pyrroline-5-carboxylate + H+ + H2O in the cytosol. L-glutamate 5-semialdehyde dehydratase (spontaneous), spontaneous (no gene).
- 1-Pyrroline-5-carboxylate + 2 H+ + Nicotinamide adenine dinucleotide phosphate - reduced => Nicotinamide adenine dinucleotide phosphate + L-Proline in the cytosol. Pyrroline-5-carboxylate reductase (EC 1.5.1.2), encoded by WP_056936804.1.
- 1-Pyrroline-5-carboxylate + 2 H+ + Nicotinamide adenine dinucleotide - reduced => Nicotinamide adenine dinucleotide + L-Proline in the cytosol. Pyrroline-5-carboxylate reductase(nadh) (EC 1.5.99.8), encoded by WP_056936804.1.
- ATP + L-Glutamate => ADP + L-Glutamate 5-phosphate in the cytosol. Glutamate 5-kinase (EC 2.7.2.11), encoded by WP_056936802.1.
- L-Glutamate 5-phosphate + H+ + Nicotinamide adenine dinucleotide phosphate - reduced => L-Glutamate 5-semialdehyde + Nicotinamide adenine dinucleotide phosphate + Phosphate in the cytosol. Glutamate-5-semialdehyde dehydrogenase (EC 1.2.1.41), encoded by WP_056936803.1.
- H2O + Nicotinamide adenine dinucleotide + Succinic semialdehyde => 2 H+ + Nicotinamide adenine dinucleotide - reduced + Succinate in the cytosol. Succinate-semialdehyde dehydrogenase (NAD) (EC 1.2.1.24), encoded by WP_056936781.1.
- H2O + Nicotinamide adenine dinucleotide phosphate + Succinic semialdehyde => 2 H+ + Nicotinamide adenine dinucleotide phosphate - reduced + Succinate in the cytosol. Succinate-semialdehyde dehydrogenase (NADP) (EC 1.2.1.79), encoded by WP_056936781.1.
- S-Adenosyl-L-methionine + H+ => S-Adenosylmethioninamine + CO2 in the cytosol. Adenosylmethionine decarboxylase (EC 4.1.1.50), no gene assigned.
- S-Adenosylmethioninamine + Putrescine => 5-Methylthioadenosine + H+ + Spermidine in the cytosol. Spermidine synthase (EC 2.5.1.16), no gene assigned.
- 5-Methylthioadenosine + H2O => 5-Methylthio-D-ribose + Adenine in the cytosol. Methylthioadenosine nucleosidase (EC 3.2.2.9), encoded by WP_056937004.1.
- 5-Methylthio-D-ribose + ATP => ADP + H+ + 5-Methylthio-5-deoxy-D-ribose 1-phosphate in the cytosol. 5-methylthioribose kinase (EC 2.7.1.100), no gene assigned.
- 5-Methylthio-5-deoxy-D-ribose 1-phosphate <=> 5-Methylthio-5-deoxy-D-ribulose 1-phosphate in the cytosol. 5-methylthioribose-1-phosphate isomerase (EC 5.3.1.23), no gene assigned.
- 5-Methylthio-5-deoxy-D-ribulose 1-phosphate => H2O + 2,3-diketo-5-methylthio-1-phosphopentane in the cytosol. 5-Methylthio-5-deoxy-D-ribulose 1-phosphate dehydratase (EC 4.2.1.109), no gene assigned.
- 3 H2O + 2,3-diketo-5-methylthio-1-phosphopentane => Formate + 6 H+ + Phosphate + 2-keto-4-methylthiobutyrate in the cytosol. 2 3 diketo 5 methylthio 1 phosphopentane degradation reaction, no gene assigned.
- 2 ATP + L-Glutamine + H2O + Bicarbonate => 2 ADP + Carbamoyl phosphate + L-Glutamate + 2 H+ + Phosphate in the cytosol. Carbamoyl-phosphate synthase (glutamine-hydrolysing) (EC 6.3.5.5), encoded by WP_056937841.1 and WP_056937842.1.
- Carbamoyl phosphate + Ornithine <=> L-Citrulline + H+ + Phosphate in the cytosol. Ornithine carbamoyltransferase (EC 2.1.3.3), encoded by WP_056937640.1.
- L-Aspartate + ATP + L-Citrulline => AMP + N(omega)-(L-Arginino)succinate + H+ + Diphosphate in the cytosol. Argininosuccinate synthase (EC 6.3.4.5), encoded by WP_056936738.1.
- N(omega)-(L-Arginino)succinate <=> L-Arginine + Fumarate in the cytosol. Argininosuccinate lyase (EC 4.3.2.1), encoded by WP_056936739.1.

Genes: WP_056937973.1, WP_056937639.1, WP_056937638.1, WP_056937657.1, WP_056937637.1, WP_056936739.1, WP_056936738.1, WP_056937841.1, WP_056937842.1, WP_056936803.1, WP_056936802.1, WP_056937004.1, WP_056937640.1, WP_056936804.1, WP_056936781.1

Subsystem: Arginine and proline metabolism